One subsystem of Lactobacillus gasseri strain AL5 (Tjmoutinho/Lactobacillus), a genome-scale metabolic model of Lactobacillus gasseri: 7 reactions and 4 genes.
The model file names no subsystems; reactions are grouped by the subsystem or pathway that their identifiers have in BiGG, VMH, KEGG or MetaCyc, so a group may be only a fragment of its pathway.

reaction | equation | compartment | EC | gene rule | PMID
UDP-N-acetylmuramoyl-L-alanyl-D-glutamate:L-lysine gamma-ligase (ADP-forming) | ATP + L-Lysine + UDP-N-acetylmuramoyl-L-alanyl-D-glutamate <=> ADP + Phosphate + H+ + UDP-N-acetylmuramoyl-L-alanyl-D-glutamyl-L-lysine | cytosol | 6.3.2.7 | 1596__SBML_DOT2SBML_DOT__peg_._1550 | -
Undecaprenyl-diphosphate phosphohydrolase | H2O + Bactoprenyl diphosphate => Phosphate + 2 H+ + Undecaprenylphosphate | cytosol | 3.6.1.27 | - | -
UDPMurAc(oyl-L-Ala-D-gamma-Glu-L-Lys-D-Ala-D-Ala):undecaprenyl-phosphate phospho-N-acetylmuramoyl-pentapeptide-transferase | Undecaprenylphosphate + UDPMurAc(oyl-L-Ala-D-gamma-Glu-L-Lys-D-Ala-D-Ala) <=> UMP + MurAc(oyl-L-Ala-D-gamma-Glu-L-Lys-D-Ala-D-Ala)-diphospho- undecaprenol | cytosol | 2.7.8.13 | 1596__SBML_DOT2SBML_DOT__peg_._1369 | -
UDP-N-acetylmuramoyl-L-alanyl-gamma-D-glutamyl-meso-2,6-diaminopimeloyl-D-alanyl-D-alanine:undecaprenyl-phosphate phospho-N-acetylmuramoyl-pentapeptide-transferase | Undecaprenylphosphate + UDP-N-acetylmuramoyl-L-alanyl-D-glutamyl-6-carboxy-L-lysyl-D-alanyl- D-alanine <=> UMP + Undecaprenyl-diphospho-N-acetylmuramoyl-L-alanyl-D-glutamyl-meso-2-6-diaminopimeloyl-D-alanyl-D-alanine | cytosol | 2.7.8.13 | 1596__SBML_DOT2SBML_DOT__peg_._1369 | -
UDP-N-acetyl-D-glucosamine:undecaprenyl-diphospho-N-acetylmuramoyl-L-alanyl-gamma-D-glutamyl-meso-2,6-diaminopimeloyl-D-alanyl-D-alanine 4-beta-N-acetylglucosaminlytransferase | UDP-N-acetylglucosamine + Undecaprenyl-diphospho-N-acetylmuramoyl-L-alanyl-D-glutamyl-meso-2-6-diaminopimeloyl-D-alanyl-D-alanine <=> UDP + Undecaprenyl-diphospho-N-acetylmuramoyl--N-acetylglucosamine-L-ala-D-glu-meso-2-6-diaminopimeloyl-D-ala-D-ala | cytosol | 2.4.1.227 | 1596__SBML_DOT2SBML_DOT__peg_._1367 | -
UDP-N-acetyl-D-glucosamine:N-acetyl-alpha-D-muramyl(oyl-L-Ala-gamma-D-Glu-L-Lys-D-Ala-D-Ala)-diphosphoundecaprenol 4-beta-N-acetylglucosaminlytransferase | UDP-N-acetylglucosamine + MurAc(oyl-L-Ala-D-gamma-Glu-L-Lys-D-Ala-D-Ala)-diphospho- undecaprenol <=> UDP + Undecaprenyl-diphospho-N-acetylmuramoyl-(N-acetylglucosamine)-L-alanyl-gamma-D-glutamyl-L-lysyl-D-alanyl-D-alanine | cytosol | 2.4.1.227 | 1596__SBML_DOT2SBML_DOT__peg_._1367 | -
Undecaprenyl-diphospho-N-acetylmuramoyl-(N-acetylglucosamine)-L-alanyl-gamma-D-glutamyl-L-lysyl-D-alanyl-D-alanine:ammonia ligase (ADP-forming) | ATP + NH3 + Undecaprenyl-diphospho-N-acetylmuramoyl-(N-acetylglucosamine)-L-alanyl-gamma-D-glutamyl-L-lysyl-D-alanyl-D-alanine => ADP + Phosphate + H+ + Undecaprenyl-diphospho-N-acetylmuramoyl-(N-acetylglucosamine)-L-alanyl-D-isoglutaminyl-L-lysyl-D-alanyl-D-alanine | cytosol | 6.3.5.- | 1596__SBML_DOT2SBML_DOT__peg_._1544 | -

Genes: 1596__SBML_DOT2SBML_DOT__peg_._1367, 1596__SBML_DOT2SBML_DOT__peg_._1369, 1596__SBML_DOT2SBML_DOT__peg_._1550, 1596__SBML_DOT2SBML_DOT__peg_._1544

Subsystem: Peptidoglycan biosynthesis